glutathione-mediated detoxification II in Bacteroides caecimuris
Subsystem of I48 (AGStecher/OMM12-Resource), a genome-scale metabolic model of Bacteroides caecimuris. It holds 7 reactions and 2 genes.

1. L-Cysteine hydrogen-sulfide-lyase (deaminating; pyruvate-forming), EC 4.4.1.1, 4.2.1.15
   H2O + L-Cysteine → Pyruvate + H+ + NH3 + H2S  (cytosol)
   Genes: QQR16446_1 or QQR16731_1

2. L-Cystine L-Cysteine-lyase (deaminating), EC 4.4.1.1, 4.2.1.15
   H2O + L-Cystine ⇌ Pyruvate + NH3 + Thiocysteine  (cytosol)
   Genes: QQR16446_1 or QQR16731_1

3. Cystathionine L-homocysteine-lyase (deaminating), EC 4.4.1.13, 4.4.1.6, 4.4.1.8
   H2O + Cystathionine → Pyruvate + NH3 + Homocysteine  (cytosol)
   Genes: QQR16446_1 or QQR16731_1

4. Selenocystathionine L-homocysteine-lyase (deaminating), EC 4.4.1.13, 4.4.1.6, 4.4.1.8
   H2O + Selenocystathionine → Pyruvate + NH3 + Selenohomocysteine  (cytosol)
   Genes: QQR16446_1 or QQR16731_1

5. S-Alkyl-L-cysteine alkylthiol-lyase (deaminating), EC 4.4.1.13, 4.4.1.6, 4.4.1.8
   H+ + H2O + S-Alkyl-L-cysteine → Pyruvate + NH3 + Alkyl thiol  (cytosol)
   Genes: QQR16446_1 or QQR16731_1

6. RS-CH2-CH(NH3+)COO- thiol-lyase (deaminating), EC 4.4.1.13, 4.4.1.6, 4.4.1.8
   H+ + H2O + S-Aryl-L-cysteine → Pyruvate + NH3 + RSH  (cytosol)
   Genes: QQR16446_1 or QQR16731_1

7. L-cystathionine L-homocysteine-lyase (deaminating; pyruvate-forming), EC 4.4.1.13, 4.4.1.6, 4.4.1.8
   H2O + (2R)-2-azaniumyl-4-{[(2R)-2-azaniumyl-2-carboxylatoethyl]sulfanyl}butanoate → Pyruvate + NH3 + Homocysteine  (cytosol)
   Genes: QQR16446_1 or QQR16731_1